D-Amino acid metabolism - Campylobacter jejuni 4031
KEGG pathway cjx00470
Organism: Campylobacter jejuni 4031 (Prokaryotes > Bacteria > Campylobacterota > Campylobacter)
Derived from the reference map by orthology, which does not show that the pathway is active here.
Only part of this genome's gene assignments is listed here.
Class: Metabolism > Metabolism of other amino acids

[Reactions]
* L-Alanine <=> D-Alanine (R00401, EC 5.1.1.1). Catalysed by alanine racemase: BN867_08910.
* D-Alanine => D-Alanyl-D-alanine. ATP + 2 D-Alanine <=> ADP + Orthophosphate + D-Alanyl-D-alanine (R01150, EC 6.3.2.4). Catalysed by D-alanine-D-alanine ligase: BN867_07990.
* L-Aspartate <=> D-Aspartate (R00491, EC 5.1.1.13). Catalysed by aspartate racemase: BN867_00760.
* D-Glutamine => D-Glutamate. D-Glutamine + H2O <=> D-Glutamate + Ammonia (R01579, EC 3.5.1.2). Catalysed by phosphoribosylformylglycinamidine synthase subunit PurQ / glutaminase: BN867_05270.
* D-Glutamate => UDP-N-acetylmuramoyl-L-alanyl-D-glutamate. ATP + UDP-N-acetylmuramoyl-L-alanine + D-Glutamate <=> ADP + Orthophosphate + UDP-N-acetylmuramoyl-L-alanyl-D-glutamate (R02783, EC 6.3.2.9). Catalysed by UDP-N-acetylmuramoylalanine--D-glutamate ligase: BN867_04040.
* L-Glutamate <=> D-Glutamate (R00260, EC 5.1.1.3). Catalysed by glutamate racemase: BN867_16210.
* LL-2,6-Diaminoheptanedioate <=> meso-2,6-Diaminoheptanedioate (R02735, EC 5.1.1.7). Catalysed by diaminopimelate epimerase: BN867_14980.
* meso-2,6-Diaminoheptanedioate => L-Lysine. meso-2,6-Diaminoheptanedioate <=> L-Lysine + CO2 (R00451, EC 4.1.1.20). Catalysed by diaminopimelate decarboxylase: BN867_02890.
